Purine metabolism in an organism or community that the file does not name
Subsystem of SRR9220420.asm1 (Gibbons-Lab/2021_microbiome_course_data), a genome-scale metabolic model of an organism or community that the file does not name. It holds 10 reactions and 8 genes.
The model file names no subsystems; reactions are grouped by the subsystem or pathway that their identifiers have in BiGG, VMH, KEGG or MetaCyc, so a group may be only a fragment of its pathway.

reaction | equation | compartment | EC | gene rule | PMID
AGPOP: DGTP:pyruvate 2-O-phosphotransferase, cytosol | DGDP + H+ + Phosphoenolpyruvate → DGTP + Pyruvate | cytosol | 2.7.1.40 | k141_46_16 | -
AP3S | ADP + ATP + 4 H+ → P1,P3-Bis(5-adenosyl) triphosphate + Diphosphate | cytosol | - | k141_25_53 | -
TPHAP | H2O + P1,P3-Bis(5-adenosyl) triphosphate → ADP + AMP + 5 H+ | cytosol | - | - | -
DGNSK: Deoxyguanosine kinase | ATP + Deoxyguanosine → ADP + DGMP + H+ | cytosol | 2.7.1.113, 2.7.1.145, 2.7.1.74 | k141_40_73 | -
GDPDPKE | ATP + GTP + 6 H+ → AMP + PppGpp | cytosol | - | k141_52_7 | -
GDTPR | H2O + PppGpp → 8 H+ + Phosphate + Guanosine 3',5'-bis(diphosphate) | cytosol | - | k141_37_37 | -
PPGPPDPE | H2O + PppGpp → GTP + 7 H+ + Diphosphate | cytosol | - | k141_52_7 | -
GNNUC: Ribosylpyrimidine nucleosidase | Guanosine + H2O → Guanine + D-Ribose | cytosol | 3.2.2.1, 3.2.2.8 | k141_70_108 | -
NDPK9: Nucleoside diphosphate kinase  ATPIDP | ATP + IDP ⇌ ADP + ITP | cytosol | 2.7.4.6 | k141_22_14 or k141_32_56 | -
r0280: DATP:pyruvate O2-phosphotransferase Purine metabolism EC:2.7.1.40 | DADP + H+ + Phosphoenolpyruvate → DATP + Pyruvate | cytosol | 2.7.1.40 | k141_46_16 | -

Genes: k141_46_16, k141_25_53, k141_40_73, k141_52_7, k141_37_37, k141_70_108, k141_22_14, k141_32_56